Faecalibacterium prausnitzii M21/2 (Venkateshwaran-32/microbiome_butyrate_production_research-): Cholesterol metabolism
Organism: Faecalibacterium prausnitzii M21/2
4 reactions and 3 genes.

1. Dimethylallyltranstransferase, EC 2.5.1.1
   Dimethylallyl diphosphate + Isopentenyl diphosphate -> Geranyl diphosphate + Diphosphate  (cytoplasm)
   Genes: g.1374.peg.1771 and g.1374.peg.1771 and g.1374.peg.1771 and unknown gene

2. Geranyltranstransferase, EC 2.5.1.10
   Geranyl diphosphate + Isopentenyl diphosphate -> Farnesyl diphosphate + Diphosphate  (cytoplasm)
   Genes: (g.1374.peg.1771 and unknown gene and g.1374.peg.1771 and g.1374.peg.1771) or g.1374.peg.1771

3. Farnesyltranstransferase, EC 2.5.1.29
   Farnesyl diphosphate + Isopentenyl diphosphate -> 2-trans,6-trans,10-trans-geranylgeranyl diphosphate(3-) + Diphosphate  (cytoplasm)
   Genes: g.1374.peg.1771 or g.1374.peg.417

4. Farnesyltranstransferase (Trans, Trans, Cis-Geranylgeranyl Diphosphate-Generating), EC 2.5.1.-
   Farnesyl diphosphate + Isopentenyl diphosphate -> Diphosphate + trans,trans,cis-Geranylgeranyl diphosphate  (cytoplasm)
   Genes: g.1374.peg.93

Genes: g.1374.peg.1771, g.1374.peg.417, g.1374.peg.93